One subsystem of SRR9275015.asm1 (Gibbons-Lab/2021_microbiome_course_data), a genome-scale metabolic model of an organism or community that the file does not name: 3 reactions and 1 gene.
The model file names no subsystems; reactions are grouped by the subsystem or pathway that their identifiers have in BiGG, VMH, KEGG or MetaCyc, so a group may be only a fragment of its pathway.

- DAMP + DATP ⇌ 2 DADP in the cytosol. Adenylate kinase (d form), encoded by k141_9_29.
- CMP + CTP ⇌ 2 CDP in the cytosol. Adenylate kinase, encoded by k141_9_29.
- CTP + DCMP ⇌ CDP + DCDP in the cytosol. Adenylate kinase, encoded by k141_9_29.

Subsystem: Nucleotides